Purine metabolism in an organism or community that the file does not name
Subsystem of FNEB7-bin-1 (celawson87/reverseEcology), a genome-scale metabolic model of an organism or community that the file does not name. It holds 39 reactions and 31 genes.
The model file names no subsystems; reactions are grouped by the subsystem or pathway that their identifiers have in BiGG, VMH, KEGG or MetaCyc, so a group may be only a fragment of its pathway.

- ATP + AMP + H+ ⇌ 2 ADP in the cytosol. ATP:AMP phosphotransferase (EC 2.7.4.3), encoded by FNEB7-bin-1_CDS_2540.
- H+ + 5'-Phosphoribosyl-4-carboxy-5-aminoimidazole → CO2 + AIR in the cytosol. 1-(5-Phospho-D-ribosyl)-5-amino-4-imidazolecarboxylate carboxy-lyase (EC 4.1.1.21), encoded by (FNEB7-bin-1_CDS_2241 and FNEB7-bin-1_CDS_2242) or FNEB7-bin-1_CDS_2241 or FNEB7-bin-1_CDS_2242.
- ATP + 5'-Phosphoribosylformylglycinamidine ⇌ ADP + Phosphate + H+ + AIR in the cytosol. 2 Formamido N1 5 phosphoribosylacetamidine cyclo ligase ADP forming (EC 6.3.3.1), encoded by (FNEB7-bin-1_CDS_2093 or FNEB7-bin-1_CDS_2477) or (FNEB7-bin-1_CDS_2093 or FNEB7-bin-1_CDS_2477).
- H2O + Adenosine ⇌ D-Ribose + Adenine in the cytosol. Adenosine ribohydrolase (EC 3.2.2.1, 3.2.2.7, 3.2.2.8), encoded by FNEB7-bin-1_CDS_2269.
- Phosphate + Adenosine ⇌ Adenine + Ribose 1-phosphate in the cytosol. Adenosine phosphate alpha D ribosyltransferase (EC 2.4.2.1), encoded by FNEB7-bin-1_CDS_2492.
- Phosphate + Deoxyadenosine ⇌ Adenine + deoxyribose-1-phosphate in the cytosol. Deoxyadenosine:orthophosphate ribosyltransferase (EC 2.4.2.1), encoded by FNEB7-bin-1_CDS_2492.
- Phosphate + Deoxyguanosine ⇌ Guanine + deoxyribose-1-phosphate in the cytosol. Deoxyguanosine:orthophosphate ribosyltransferase (EC 2.4.2.1, 2.4.2.4), encoded by FNEB7-bin-1_CDS_2492.
- Phosphate + Guanosine ⇌ Guanine + Ribose 1-phosphate in the cytosol. guanosine phosphate alpha D ribosyltransferase (EC 2.4.2.1, 2.4.2.15), encoded by FNEB7-bin-1_CDS_2492.
- PRPP + Guanine → PPi + H+ + GMP in the cytosol. GMP diphosphate 5 phospho alpha D ribosyltransferase (EC 2.4.2.22, 2.4.2.7, 2.4.2.8), encoded by FNEB7-bin-1_CDS_2035 or FNEB7-bin-1_CDS_2660.
- ATP + H+ + GMP ⇌ ADP + GDP in the cytosol. ATP GMP phosphotransferase (EC 2.7.4.8), encoded by FNEB7-bin-1_CDS_1920 or FNEB7-bin-1_CDS_1920.
- H2O + H+ + Guanine → NH3 + XAN in the cytosol. Guanine aminohydrolase (EC 3.5.4.3), encoded by FNEB7-bin-1_CDS_2497.
- PRPP + XAN → PPi + H+ + XMP in the cytosol. XMP:pyrophosphate phosphoribosyltransferase (EC 2.4.2.22, 2.4.2.8), encoded by FNEB7-bin-1_CDS_2035 or FNEB7-bin-1_CDS_2660.
- H2O + ATP + L-Glutamine + XMP → PPi + AMP + L-Glutamate + 3 H+ + GMP in the cytosol. Xanthosine-5'-phosphate:L-glutamine amido-ligase (AMP-forming) (EC 6.3.5.2), encoded by FNEB7-bin-1_CDS_2220.
- H2O + NAD + IMP ⇌ NADH + H+ + XMP in the cytosol. IMP:NAD+ oxidoreductase (EC 1.1.1.205), encoded by FNEB7-bin-1_CDS_2218 or FNEB7-bin-1_CDS_2320 or FNEB7-bin-1_CDS_2015.
- Phosphate + Xanthosine ⇌ XAN + Ribose 1-phosphate in the cytosol. Xanthosine:orthophosphate ribosyltransferase (EC 2.4.2.-, 2.4.2.1), encoded by FNEB7-bin-1_CDS_2492.
- Phosphate + Inosine ⇌ HYXN + Ribose 1-phosphate in the cytosol. inosine phosphate alpha D ribosyltransferase (EC 2.4.2.1, 2.4.2.15), encoded by FNEB7-bin-1_CDS_2492.
- PRPP + HYXN → PPi + H+ + IMP in the cytosol. IMP diphosphate phospho D ribosyltransferase (EC 2.4.2.8), encoded by FNEB7-bin-1_CDS_2035.
- GTP + L-Aspartate + IMP → Phosphate + GDP + 2 H+ + Adenylosuccinate in the cytosol. IMP:L-aspartate ligase (GDP-forming) (EC 6.3.4.4), encoded by FNEB7-bin-1_CDS_2102.
- Adenylosuccinate ⇌ AMP + Fumarate in the cytosol. N6 1 2 dicarboxyethylAMP AMP lyase fumarate forming (EC 4.3.2.2), encoded by FNEB7-bin-1_CDS_2100 or FNEB7-bin-1_CDS_2100.
- SAICAR ⇌ H+ + Fumarate + AICAR in the cytosol. 1 5 Phosphoribosyl 5 amino 4 N succinocarboxamide imidazole AMP lyase (EC 4.3.2.2), encoded by FNEB7-bin-1_CDS_2100 or FNEB7-bin-1_CDS_2100.
- 10-Formyltetrahydrofolate + AICAR ⇌ Tetrahydrofolate + FAICAR in the cytosol. 10 Formyltetrahydrofolate 5 phosphoribosyl 5 amino 4 imidazolecarboxamide formyltransferase (EC 2.1.2.3), encoded by FNEB7-bin-1_CDS_2228 and FNEB7-bin-1_CDS_2228.
- 10-Formyltetrahydrofolate + GAR ⇌ H+ + Tetrahydrofolate + N-Formyl-GAR in the cytosol. 10 Formyltetrahydrofolate 5 phosphoribosylglycinamide formyltransferase (EC 2.1.2.2), encoded by FNEB7-bin-1_CDS_2227 or FNEB7-bin-1_CDS_2227.
- H2O + ATP + L-Glutamine + N-Formyl-GAR → ADP + Phosphate + L-Glutamate + H+ + 5'-Phosphoribosylformylglycinamidine in the cytosol. 5 Phosphoribosylformylglycinamide L glutamine amido ligase ADP forming (EC 6.3.5.3), encoded by FNEB7-bin-1_CDS_2097 and FNEB7-bin-1_CDS_2096 and FNEB7-bin-1_CDS_2098.
- H2O + IMP ⇌ FAICAR in the cytosol. IMP 1,2-hydrolase (decyclizing) (EC 2.1.2.3, 3.5.4.10), encoded by FNEB7-bin-1_CDS_2228 and FNEB7-bin-1_CDS_2228.
- Phosphate + Deoxyinosine ⇌ HYXN + deoxyribose-1-phosphate in the cytosol. Deoxyinosine:orthophosphate ribosyltransferase (EC 2.4.2.1, 2.4.2.4), encoded by FNEB7-bin-1_CDS_2492.
- H2O + L-Glutamine + PRPP → PPi + L-Glutamate + H+ + 5-Phosphoribosylamine in the cytosol. 5 phosphoribosylamine diphosphate phospho alpha D ribosyltransferase glutamate amidating (EC 2.4.2.14), encoded by FNEB7-bin-1_CDS_2094 or FNEB7-bin-1_CDS_1862.
- ATP + Glycine + 5-Phosphoribosylamine → ADP + Phosphate + H+ + GAR in the cytosol. 5-Phospho-D-ribosylamine:glycine ligase (ADP-forming) (EC 6.3.4.13), encoded by FNEB7-bin-1_CDS_2101.
- ATP + GDP ⇌ ADP + GTP in the cytosol. ATP GDP phosphotransferase (EC 2.7.4.6), encoded by FNEB7-bin-1_CDS_1687.
- ATP + H+ + dGMP ⇌ ADP + dGDP in the cytosol. ATP:(d)GMP phosphotransferase (EC 2.7.4.12, 2.7.4.8), encoded by FNEB7-bin-1_CDS_1920 or FNEB7-bin-1_CDS_1920.
- ATP + dGDP ⇌ ADP + dGTP in the cytosol. ATP dGDP phosphotransferase (EC 2.7.4.6), encoded by FNEB7-bin-1_CDS_1687.
- ATP + L-Aspartate + 5'-Phosphoribosyl-4-carboxy-5-aminoimidazole → ADP + Phosphate + H+ + SAICAR in the cytosol. 1 5 Phosphoribosyl 5 amino 4 carboxyimidazole L aspartate ligase ADP forming (EC 6.3.2.6), encoded by FNEB7-bin-1_CDS_2099 or (FNEB7-bin-1_CDS_2477 or FNEB7-bin-1_CDS_2093).
- ATP + IDP ⇌ ADP + ITP in the cytosol. ATP IDP phosphotransferase (EC 2.7.4.6), encoded by FNEB7-bin-1_CDS_1687.
- ATP + GTP ⇌ AMP + 2 H+ + Guanosine 5'-triphosphate,3'-diphosphate in the cytosol. ATP GTP 3 diphosphotransferase (EC 2.7.6.5), encoded by FNEB7-bin-1_CDS_1896.
- ATP + H+ + dAMP ⇌ ADP + dADP in the cytosol. ATP dAMP phosphotransferase (EC 2.7.4.11, 2.7.4.3), encoded by FNEB7-bin-1_CDS_2540.
- ATP + dADP ⇌ ADP + dATP in the cytosol. ATP dADP phosphotransferase (EC 2.7.4.6), encoded by FNEB7-bin-1_CDS_1687.
- ATP + Adenosine ⇌ ADP + AMP + H+ in the cytosol. ATP:adenosine 5'-phosphotransferase (EC 2.7.1.20, 2.7.1.74), encoded by FNEB7-bin-1_CDS_1850 or FNEB7-bin-1_CDS_2430.
- H2O + 5-Hydroxyisourate → H+ + 5-Hydroxy-2-oxo-4-ureido-2,5-dihydro-1H-imidazole-5-carboxylate in the cytosol. 5-Hydroxyisourate amidohydrolase (EC 3.5.2.17), encoded by FNEB7-bin-1_CDS_1914.
- H2O + H+ + Deoxyadenosine → NH3 + Deoxyinosine in the cytosol. Deoxyadenosine aminohydrolase (EC 3.5.4.4), encoded by FNEB7-bin-1_CDS_2497.
- H2O + H+ + Adenosine → NH3 + Inosine in the cytosol. Adenosine aminohydrolase (EC 3.5.4.4), encoded by FNEB7-bin-1_CDS_2497.